One subsystem of Path2Models BMID000000142225, a genome-scale metabolic model of Listeria monocytogenes serotype 4b str. LL195: 1 reaction and 2 genes.
The model assigns no subsystems; reactions are grouped by the KEGG pathway of their KEGG reaction, so a group may be only a fragment of its pathway. Arrows are two-way because the pipeline did not curate directions.

1. beta-D-Glucosyl-2-coumarinate glucohydrolase, EC 3.2.1.21
   H2O + cis-beta-D-glucosyl-2-hydroxycinnamate ⇌ cis-2-coumarate + D-glucopyranose  (intracellular)
   Genes: BN389_17560 or BN389_27610
   KEGG R04998

Subsystem: Phenylpropanoid biosynthesis